One subsystem of bin_055 (David-Lee86/min-com-choc), a genome-scale metabolic model of an organism or community that the file does not name: 4 reactions and 3 genes.

- ATP + dCMP => ADP + dCDP in the cytosol. ATP:CMP phosphotransferase, no gene assigned.
- ATP + dCDP => ADP + dCTP in the cytosol. nucleoside diphosphate kinase, encoded by (bin_055_contig26_89296_91230_+) or (bin_055_contig26_91266_92075_+).
- ATP + dTMP => ADP + dTDP in the cytosol. ATP:dTMP phosphotransferase, encoded by bin_055_contig24_77491_78123_+.
- ATP + dTDP => ADP + dTTP in the cytosol. nucleoside diphosphate kinase, encoded by (bin_055_contig26_89296_91230_+) or (bin_055_contig26_91266_92075_+).

Genes: bin_055_contig24_77491_78123_+, bin_055_contig26_89296_91230_+, bin_055_contig26_91266_92075_+

Subsystem: pyrimidine deoxyribonucleotide phosphorylation